# Amino sugar and nucleotide sugar metabolism - Cupriavidus sp. USMAA2-4
KEGG pathway cuu00520
Organism: Cupriavidus sp. USMAA2-4 (Prokaryotes > Bacteria > Betaproteobacteria > Cupriavidus)
Genes are placed on KEGG's reference pathway by orthology. The organism may not use every step.
Class: Metabolism > Glycan biosynthesis and metabolism

UDP-MurNAc biosynthesis, Fru-6P => UDP-MurNAc (module M00995, complete in this genome):
(1) D-Fructose 6-phosphate => D-Glucosamine 6-phosphate. L-Glutamine + D-Fructose 6-phosphate <=> L-Glutamate + D-Glucosamine 6-phosphate (R00768, EC 2.6.1.16). Catalysed by glutamine---fructose-6-phosphate transaminase (isomerizing): BKK79_09235, BKK79_31195.
(2) D-Glucosamine 6-phosphate <=> alpha-D-Glucosamine 1-phosphate. alpha-D-Glucosamine 1-phosphate <=> D-Glucosamine 6-phosphate (R02060, EC 5.4.2.10). Catalysed by phosphoglucosamine mutase: BKK79_17895.
(3) alpha-D-Glucosamine 1-phosphate => N-Acetyl-alpha-D-glucosamine 1-phosphate. Acetyl-CoA + alpha-D-Glucosamine 1-phosphate <=> CoA + N-Acetyl-alpha-D-glucosamine 1-phosphate (R05332, EC 2.3.1.157). Catalysed by bifunctional UDP-N-acetylglucosamine pyrophosphorylase / glucosamine-1-phosphate N-acetyltransferase: BKK79_09240.
(4) N-Acetyl-alpha-D-glucosamine 1-phosphate => UDP-N-acetyl-alpha-D-glucosamine. UTP + N-Acetyl-alpha-D-glucosamine 1-phosphate <=> Diphosphate + UDP-N-acetyl-alpha-D-glucosamine (R00416, EC 2.7.7.23). Catalysed by bifunctional UDP-N-acetylglucosamine pyrophosphorylase / glucosamine-1-phosphate N-acetyltransferase: BKK79_09240.
(5) UDP-N-acetyl-alpha-D-glucosamine => UDP-N-acetyl-3-(1-carboxyvinyl)-D-glucosamine. Phosphoenolpyruvate + UDP-N-acetyl-alpha-D-glucosamine <=> UDP-N-acetyl-3-(1-carboxyvinyl)-D-glucosamine + Orthophosphate (R00660, EC 2.5.1.7). Catalysed by UDP-N-acetylglucosamine 1-carboxyvinyltransferase: BKK79_03955, BKK79_12680.
(6) UDP-N-acetyl-3-(1-carboxyvinyl)-D-glucosamine => UDP-N-acetylmuramate. UDP-N-acetylmuramate + NAD+ <=> UDP-N-acetyl-3-(1-carboxyvinyl)-D-glucosamine + NADH + H+ (R03191, EC 1.3.1.98). Catalysed by UDP-N-acetylmuramate dehydrogenase: BKK79_14340. Alternatively: UDP-N-acetylmuramate + NADP+ <=> UDP-N-acetyl-3-(1-carboxyvinyl)-D-glucosamine + NADPH + H+ (R03192, EC 1.3.1.98). Catalysed by UDP-N-acetylmuramate dehydrogenase: BKK79_14340.

UDP-MurNAc biosynthesis, anhMurNAc => UDP-MurNAc (module M00996, complete in this genome):
(1) 1,6-Anhydro-N-acetyl-beta-muramate => N-Acetylmuramic acid 6-phosphate. ATP + 1,6-Anhydro-N-acetyl-beta-muramate + H2O <=> ADP + N-Acetylmuramic acid 6-phosphate (R12755, EC 2.7.1.170). Catalysed by anhydro-N-acetylmuramic acid kinase: BKK79_08100.
(2) N-Acetylmuramic acid 6-phosphate => N-Acetylmuramate. N-Acetylmuramic acid 6-phosphate + H2O <=> N-Acetylmuramate + Orthophosphate (R11785, EC 3.1.3.105). Catalysed by N-acetyl-D-muramate 6-phosphate phosphatase: BKK79_05835.
(3) N-Acetylmuramate => N-Acetylmuramic acid alpha-1-phosphate. N-Acetylmuramate + ATP <=> N-Acetylmuramic acid alpha-1-phosphate + ADP (R11024, EC 2.7.1.221). Catalysed by N-acetylmuramate 1-kinase: BKK79_08000.
(4) N-Acetylmuramic acid alpha-1-phosphate => UDP-N-acetylmuramate. N-Acetylmuramic acid alpha-1-phosphate + UTP <=> UDP-N-acetylmuramate + Diphosphate (R11025, EC 2.7.7.99). Catalysed by N-acetyl-alpha-D-muramate 1-phosphate uridylyltransferase: BKK79_08015.

UDP-Glc biosynthesis, Glc => UDP-Glc (module M00549, complete in this genome):
(1) alpha-D-Glucose => alpha-D-Glucose 6-phosphate. ATP + alpha-D-Glucose <=> ADP + alpha-D-Glucose 6-phosphate (R01786, EC 2.7.1.2). Catalysed by glucokinase: BKK79_25220.
(2) alpha-D-Glucose 6-phosphate <=> D-Glucose 1-phosphate. D-Glucose 1-phosphate <=> alpha-D-Glucose 6-phosphate (R00959, EC 5.4.2.2). Catalysed by phosphomannomutase / phosphoglucomutase: BKK79_06730, BKK79_15435.
(3) D-Glucose 1-phosphate <=> UDP-glucose. UTP + D-Glucose 1-phosphate <=> Diphosphate + UDP-glucose (R00289, EC 2.7.7.9). Catalysed by UTP--glucose-1-phosphate uridylyltransferase: BKK79_16545.

GDP-Man biosynthesis, Fru-6P => GDP-Man (module M01000, complete in this genome):
(1) D-Fructose 6-phosphate <=> D-Mannose 6-phosphate. D-Mannose 6-phosphate <=> D-Fructose 6-phosphate (R00772, EC 5.3.1.8). Catalysed by mannose-1-phosphate guanylyltransferase / mannose-6-phosphate isomerase: BKK79_06490, BKK79_25395.
(2) D-Mannose 6-phosphate <=> D-Mannose 1-phosphate (R01818, EC 5.4.2.8). Catalysed by phosphomannomutase / phosphoglucomutase: BKK79_06730, BKK79_15435.
(3) D-Mannose 1-phosphate <=> GDP-mannose. GTP + D-Mannose 1-phosphate <=> Diphosphate + GDP-mannose (R00885, EC 2.7.7.13). Catalysed by mannose-1-phosphate guanylyltransferase / mannose-6-phosphate isomerase: BKK79_06490, BKK79_25395.

Further reactions:
  UDP-glucose => UDP-glucuronate. UDP-glucose + H2O + 2 NAD+ <=> UDP-glucuronate + 2 NADH + 2 H+ (R00286, EC 1.1.1.22). Catalysed by UDPglucose 6-dehydrogenase: BKK79_05755.
  UDP-glucose <=> UDP-alpha-D-galactose (R00291, EC 5.1.3.2). Catalysed by UDP-glucose 4-epimerase: BKK79_26335.
  N-Acetyl-D-glucosamine => N-Acetyl-alpha-D-glucosamine 1-phosphate. N-Acetyl-D-glucosamine + ATP <=> N-Acetyl-alpha-D-glucosamine 1-phosphate + ADP (R08968, EC 2.7.1.162, 2.7.1.-). Catalysed by N-acetylmuramate 1-kinase: BKK79_08000.
  Chitobiose => N-Acetyl-D-glucosamine. Chitobiose + H2O <=> 2 N-Acetyl-D-glucosamine (R00022, EC 3.2.1.52). Catalysed by beta-N-acetylhexosaminidase: BKK79_17435.
  alpha-D-Glucose 6-phosphate <=> beta-D-Fructose 6-phosphate (R02740, EC 5.3.1.9). Catalysed by glucose-6-phosphate isomerase: BKK79_01200, BKK79_21980.
  alpha-D-Glucose 6-phosphate <=> D-Fructose 6-phosphate (R13199, EC 5.3.1.9). Catalysed by glucose-6-phosphate isomerase: BKK79_01200, BKK79_21980.
  D-Glucose 1-phosphate <=> CDP-glucose. CTP + D-Glucose 1-phosphate <=> Diphosphate + CDP-glucose (R00956, EC 2.7.7.33). Catalysed by glucose-1-phosphate cytidylyltransferase: BKK79_22790.
  D-Glucose 1-phosphate => dTDP-glucose. dTTP + D-Glucose 1-phosphate <=> Diphosphate + dTDP-glucose (R02328, EC 2.7.7.24). Catalysed by glucose-1-phosphate thymidylyltransferase: BKK79_15290.
  D-Mannose => D-Mannose 6-phosphate. Protein N(pi)-phospho-L-histidine + D-Mannose <=> Protein histidine + D-Mannose 6-phosphate (R02630, EC 2.7.1.191). Catalysed by mannose PTS system EIIA component: BKK79_08900.
  D-Fructose => D-Fructose 6-phosphate. ATP + D-Fructose <=> ADP + D-Fructose 6-phosphate (R00760, EC 2.7.1.4). Catalysed by fructokinase: BKK79_21975.

Modules complete in this genome:
  UDP-Glc biosynthesis, Glc => UDP-Glc (M00549)
  UDP-GlcNAc biosynthesis, prokaryotes, Fru-6P => UDP-GlcNAc (M00909)
  UDP-MurNAc biosynthesis, Fru-6P => UDP-MurNAc (M00995)
  UDP-MurNAc biosynthesis, anhMurNAc => UDP-MurNAc (M00996)
  GDP-Man biosynthesis, Fru-6P => GDP-Man (M01000)
